Histidine metabolism in Eubacterium siraeum 70/3
Subsystem of Path2Models BMID000000142349, a genome-scale metabolic model of Eubacterium siraeum 70/3. It holds 9 reactions and 10 genes.
The model assigns no subsystems; reactions are grouped by the KEGG pathway of their KEGG reaction, so a group may be only a fragment of its pathway. Arrows are two-way because the pipeline did not curate directions.

reaction | equation | compartment | EC | gene rule | PMID
MNXR55088_i: 1-(5-phospho-D-ribosyl)-ATP:diphosphate phospho-alpha-D-ribosyl-transferase | ATP + 5-phosphoribosyl diphosphate ⇌ diphosphate(3-) + 1-(5-phospho-D-ribosyl)-ATP | intracellular | 2.4.2.17 | EUS_07950 or EUS_07960 | -
MNXR4426_i: Phosphoribosyl-ATP pyrophosphohydrolase | H(+) + diphosphate(3-) + 1-(5-phosphoribosyl)-5'-AMP ⇌ 1-(5-phospho-D-ribosyl)-ATP + H2O | intracellular | 3.6.1.31 | EUS_08050 | -
MNXR31722_i: 5-Amino-2-oxopentanoate:2-oxoglutarate aminotransferase | 3-(imidazol-4-yl)-2-oxopropyl phosphate(2-) + L-glutamate ⇌ L-histidinol phosphate(1-) + 2-oxoglutarate | intracellular | 2.6.1.9 | EUS_07980 | -
MNXR2969_i: L-Histidinol-phosphate phosphohydrolase | L-histidinol(1+) + phosphate ⇌ L-histidinol phosphate(1-) + H2O | intracellular | 3.1.3.15 | EUS_15450 | -
MNXR3090_i: D-erythro-1-(Imidazol-4-yl)glycerol 3-phosphate hydro-lyase | 3-(imidazol-4-yl)-2-oxopropyl phosphate(2-) + H2O ⇌ D-erythro-1-(imidazol-4-yl)glycerol 3-phosphate(2-) | intracellular | 4.2.1.19 | EUS_07990 | -
MNXR31741_i: R04558 | H(+) + D-erythro-1-(imidazol-4-yl)glycerol 3-phosphate(2-) + 5-amino-1-(5-phospho-D-ribosyl)imidazole-4-carboxamide(2-) + L-glutamate ⇌ 5-[(5-phospho-1-deoxy-D-ribulos-1-ylimino)methylamino]-1-(5-phospho-D-ribosyl)imidazole-4-carboxamide + L-glutamine zwitterion | intracellular | 2.4.2.-, 4.1.3.- | EUS_08030 or EUS_08000 | -
MNXR4439_i: N-(5'-Phospho-D-ribosylformimino)-5-amino-1- (5''-phospho-D-ribosyl)-4-imidazolecarboxamide ketol-isomerase | 1-(5-phospho-D-ribosyl)-5-[(5-phospho-D-ribosylamino)methylideneamino]imidazole-4-carboxamide(4-) ⇌ 5-[(5-phospho-1-deoxy-D-ribulos-1-ylimino)methylamino]-1-(5-phospho-D-ribosyl)imidazole-4-carboxamide | intracellular | 5.3.1.16 | EUS_08020 | -
MNXR59227_i: L-histidinal:NAD+ oxidoreductase | H2O + L-histidinal + NAD(+) ⇌ 2 H(+) + NADH(2-) + L-histidine zwitterion | intracellular | 1.1.1.23 | EUS_07970 | -
MNXR58251_i: L-Histidinol:NAD+ oxidoreductase | H(+) + NADH(2-) + L-histidinal ⇌ L-histidinol(1+) + NAD(+) | intracellular | 1.1.1.23 | EUS_07970 | -

Genes: EUS_07950, EUS_07960, EUS_07970, EUS_15450, EUS_07980, EUS_07990, EUS_08020, EUS_08050, EUS_08030, EUS_08000